Degradation of flavonoids - Pseudomonas putida S16
KEGG pathway ppt00946
Organism: Pseudomonas putida S16 (Prokaryotes > Bacteria > other Gammaproteobacteria > Pseudomonas)
Projected from a reference pathway through KEGG orthologs, so not all of it need apply to this organism.
Class: Metabolism > Biosynthesis of other secondary metabolites

Flavonoids are polyphenolic compounds with the C6-C3-C6 skeleton structure. Natural flavonoids, including their O-glycoside and C-glycoside forms, are synthesized as plant secondary metabolites and thus ubiquitously found in foods of plant origin. Because of the potential health benefits of dietary flavonoids, there has been much interest in characterizing the involvement of gut microbiome and identifying key metabolites and their interactions. For example, equol metabolized from soy products is known to have estrogenic activity.

## Reactions
  Daidzin => Daidzein. Daidzin + H2O <=> Daidzein + beta-D-Glucose (R13051, EC 3.2.1.21). Catalysed by beta-glucosidase: PPS_4247.
  Genistin => Genistein. Genistin + H2O <=> Genistein + beta-D-Glucose (R13052, EC 3.2.1.21). Catalysed by beta-glucosidase: PPS_4247.
  Isoquercitrin => Quercetin. Isoquercitrin + H2O <=> Quercetin + beta-D-Glucose (R13065, EC 3.2.1.21). Catalysed by beta-glucosidase: PPS_4247.
  Naringenin 7-O-beta-D-glucoside => Naringenin. Naringenin 7-O-beta-D-glucoside + H2O <=> Naringenin + beta-D-Glucose (R13081, EC 3.2.1.21). Catalysed by beta-glucosidase: PPS_4247.
